Gut microbiome atlas model msp_0654: Selenocompound metabolism
Organism: Firmicutes bacterium CAG:103 (metagenomic species pangenome msp_0654)
3 reactions.
The model file names no subsystems; reactions are grouped by the subsystem or pathway that their identifiers have in BiGG, VMH, KEGG or MetaCyc, so a group may be only a fragment of its pathway.

reaction | equation | compartment | EC | gene rule | PMID
rxn03263: Selenomethionine methanethiol-lyase (deaminating) | H2O + Selenomethionine <-> NH3 + 2-Oxobutyrate + Methaneselenol | cytosol | 4.4.1.11 | - | -
rxn03379: Selenocystathionine L-homocysteine-lyase (deaminating) | H2O + Selenocystathionine -> NH3 + Pyruvate + Selenohomocysteine | cytosol | 4.4.1.8 | - | -
rxn11571: Hydrogen selenide:NADP+ oxidoreductase | 3 NADPH + 3 H+ + Selenite -> 3 H2O + 3 NADP + Selenide | cytosol | 1.8.1.- | - | -